Pyruvate metabolism in Ureaplasma parvum serovar 3 str. ATCC 27815
Subsystem of KBase model GCF_000019345.1, a genome-scale metabolic model of Ureaplasma parvum serovar 3 str. ATCC 27815. It holds 4 reactions.
The model file names no subsystems; reactions are grouped by the subsystem or pathway that their identifiers have in BiGG, VMH, KEGG or MetaCyc, so a group may be only a fragment of its pathway.

1. (S)-Lactate:ferricytochrome-c 2-oxidoreductase (rxn00145_c0), EC 1.1.2.3
   Pyruvate + 2 H+ + 2 Cytochrome c2+ -> 2 Cytochrome c3+ + L-Lactate  (cytosol)

2. (S)-lactaldehyde:NAD+ oxidoreductase (rxn01053_c0), EC 1.2.1.-, 1.2.1.21, 1.2.1.22
   NADH + 2 H+ + L-Lactate -> H2O + NAD + L-Lactaldehyde  (cytosol)

3. Acetyl-CoA:formate C-acetyltransferase (rxn00157_c0), EC 2.3.1.54
   CoA + Pyruvate -> Acetyl-CoA + Formate  (cytosol)

4. Pyruvate:oxygen 2-oxidoreductase (phosphorylating) (rxn00152_c0), EC 1.2.3.3
   O2 + Phosphate + Pyruvate + H+ -> CO2 + H2O2 + Acetylphosphate  (cytosol)